Metabolic pathways - Nocardioides okcheonensis (part 7 of 7)
KEGG pathway noq01100
Organism: Nocardioides okcheonensis (Prokaryotes > Bacteria > Actinomycetota > Nocardioides)
The steps and any description are KEGG's general ones. This genome's genes are matched to them by orthology.

Further reactions:
- Raffinose <=> Stachyose. Stachyose + H2O <=> Raffinose + D-Galactose (R03634, EC 3.2.1.22). Catalysed by alpha-galactosidase: LN652_08505.
- sn-Glycerol 3-phosphate <=> Glycerol. sn-Glycerol 3-phosphate + H2O <=> Glycerol + Orthophosphate (R00841, EC 3.1.3.21). Catalysed by glycerol-1-phosphatase: LN652_03295.
- sn-Glycerol 3-phosphate <=> Glycerone phosphate. sn-Glycerol 3-phosphate + NAD+ <=> Glycerone phosphate + NADH + H+ (R00842, EC 1.1.1.94). Catalysed by glycerol-3-phosphate dehydrogenase (NAD(P)+): LN652_06035.
- sn-Glycerol 3-phosphate <=> Glycerone phosphate. sn-Glycerol 3-phosphate + NADP+ <=> Glycerone phosphate + NADPH + H+ (R00844, EC 1.1.1.94). Catalysed by glycerol-3-phosphate dehydrogenase (NAD(P)+): LN652_06035.
- sn-Glycerol 3-phosphate <=> Glycerol. ATP + Glycerol <=> ADP + sn-Glycerol 3-phosphate (R00847, EC 2.7.1.30). Catalysed by glycerol kinase: glpK (LN652_03345).
- sn-Glycerol 3-phosphate <=> Glycerone phosphate. sn-Glycerol 3-phosphate + FAD <=> Glycerone phosphate + FADH2 (R00848, EC 1.1.5.3). Catalysed by glycerol-3-phosphate dehydrogenase: LN652_03335, LN652_12360.
- Acylglycerone phosphate <=> O-Alkylglycerone phosphate. Acylglycerone phosphate + Long-chain alcohol <=> O-Alkylglycerone phosphate + Long-chain acid anion (R04311, EC 2.5.1.26). Catalysed by alkyldihydroxyacetonephosphate synthase: LN652_12350.
- 1,2-Diacyl-sn-glycerol <=> Phosphatidate. ATP + 1,2-Diacyl-sn-glycerol <=> ADP + Phosphatidate (R02240, EC 2.7.1.107). Catalysed by diacylglycerol kinase (ATP): LN652_02010.
- N-Acetyl-D-glucosamine 6-phosphate <=> D-Glucosamine 6-phosphate. N-Acetyl-D-glucosamine 6-phosphate + H2O <=> D-Glucosamine 6-phosphate + Acetate (R02059, EC 3.5.1.25). Catalysed by N-acetylglucosamine-6-phosphate deacetylase: nagA (LN652_08475).
- N-Acetyl-D-glucosamine 6-phosphate <=> N-Acetylmuramic acid 6-phosphate. (R)-Lactate + N-Acetyl-D-glucosamine 6-phosphate <=> N-Acetylmuramic acid 6-phosphate + H2O (R08555, EC 4.2.1.126). Catalysed by N-acetylmuramic acid 6-phosphate etherase: murQ (LN652_02215).
- cis-4-Hydroxy-D-proline <=> 1-Pyrroline-4-hydroxy-2-carboxylate. cis-4-Hydroxy-D-proline + Oxygen <=> 1-Pyrroline-4-hydroxy-2-carboxylate + Hydrogen peroxide (R04221, EC 1.4.3.3). Catalysed by D-amino-acid oxidase: LN652_20135.
- 1-Aminocyclopropane-1-carboxylate <=> 2-Oxobutanoate. 1-Aminocyclopropane-1-carboxylate + H2O <=> 2-Oxobutanoate + Ammonia (R00997, EC 3.5.99.7). Catalysed by 1-aminocyclopropane-1-carboxylate deaminase: LN652_19530.
- Lactosylceramide <=> Globotriaosylceramide. H2O + Globotriaosylceramide <=> D-Galactose + Lactosylceramide (R05961, EC 3.2.1.22). Catalysed by alpha-galactosidase: LN652_08505.
- CDP-diacylglycerol <=> Phosphatidylglycerophosphate. CDP-diacylglycerol + sn-Glycerol 3-phosphate <=> CMP + Phosphatidylglycerophosphate (R01801, EC 2.7.8.5). Catalysed by CDP-diacylglycerol---glycerol-3-phosphate 3-phosphatidyltransferase: pgsA (LN652_00660), LN652_18580.
- CDP-diacylglycerol + Phosphatidylglycerol <=> Cardiolipin. Phosphatidylglycerol + CDP-diacylglycerol <=> Cardiolipin + CMP (R02030, EC 2.7.8.41). Catalysed by cardiolipin synthase (CMP-forming): LN652_02395.
- Cardiolipin <=> Phosphatidylglycerol. 2 Phosphatidylglycerol <=> Cardiolipin + Glycerol (R07390, EC 2.7.8.-). Catalysed by cardiolipin synthase A/B: LN652_04230, cls (LN652_13800).
- D-Glucose 6-phosphate <=> D-Glucose. ATP + D-Glucose <=> ADP + D-Glucose 6-phosphate (R00299, EC 2.7.1.2). Catalysed by glucokinase: LN652_05135, LN652_07525.
- D-Glucose 6-phosphate <=> D-Fructose 6-phosphate (R00771, EC 5.3.1.9). Catalysed by glucose-6-phosphate isomerase: pgi.
- D-Glucose 6-phosphate <=> 1D-myo-Inositol 3-phosphate (R07324, EC 5.5.1.4). Catalysed by myo-inositol-1-phosphate synthase: LN652_13030.
- D-Ornithine <=> 5-Amino-2-oxopentanoic acid. D-Ornithine + H2O + Oxygen <=> 5-Amino-2-oxopentanoic acid + Ammonia + Hydrogen peroxide (R02457, EC 1.4.3.3). Catalysed by D-amino-acid oxidase: LN652_20135.
- Glutathione <=> Cys-Gly. Glutathione + H2O <=> Cys-Gly + L-Glutamate (R00494, EC 3.4.19.13). Catalysed by gamma-glutamyltranspeptidase / glutathione hydrolase: LN652_06370, ggt (LN652_09735).
- Cys-Gly <=> Glycine + L-Cysteine. Cys-Gly + H2O <=> L-Cysteine + Glycine (R00899, EC 3.4.11.1, 3.4.11.2). Catalysed by leucyl aminopeptidase: LN652_00515, LN652_07885; aminopeptidase N: pepN (LN652_07025), pepN (LN652_08995).
- Glutathione <=> (5-L-Glutamyl)-L-amino acid. Glutathione + L-Amino acid <=> Cys-Gly + (5-L-Glutamyl)-L-amino acid (R01262, EC 2.3.2.2). Catalysed by gamma-glutamyltranspeptidase / glutathione hydrolase: LN652_06370, ggt.
- R-S-Glutathione <=> R-S-Cysteinylglycine. R-S-Glutathione + H2O <=> R-S-Cysteinylglycine + L-Glutamate (R03916, EC 2.3.2.2). Catalysed by gamma-glutamyltranspeptidase / glutathione hydrolase: LN652_06370, ggt.
- R-S-Cysteinylglycine <=> S-Substituted L-cysteine. R-S-Cysteinylglycine + H2O <=> S-Substituted L-cysteine + Glycine (R04951, EC 3.4.11.1, 3.4.11.2). Catalysed by leucyl aminopeptidase: LN652_00515, LN652_07885; aminopeptidase N: pepN.
- Glutathione disulfide <=> Glutathione. Hydrogen peroxide + 2 Glutathione <=> Glutathione disulfide + 2 H2O (R00274, EC 1.11.1.9). Catalysed by glutathione peroxidase: LN652_13355.
- 4-Hydroxy-2-oxoglutarate <=> Glyoxylate. 4-Hydroxy-2-oxoglutarate <=> Pyruvate + Glyoxylate (R00470, EC 4.1.3.42). Catalysed by 2-dehydro-3-deoxyphosphogluconate aldolase / (4S)-4-hydroxy-2-oxoglutarate aldolase: eda.
- L-Asparagine <=> L-Aspartate. ATP + L-Aspartate + L-Glutamine + H2O <=> AMP + Diphosphate + L-Asparagine + L-Glutamate (R00578, EC 6.3.5.4). Catalysed by asparagine synthase (glutamine-hydrolysing): asnB (LN652_08855).
- ITP <=> IMP. ITP + H2O <=> IMP + Diphosphate (R00720, EC 3.6.1.66). Catalysed by XTP/dITP diphosphohydrolase: LN652_07260.
- ITP <=> IDP. ATP + IDP <=> ADP + ITP (R00722, EC 2.7.4.6). Catalysed by nucleoside-diphosphate kinase: ndk.
- Ethanol <=> Acetaldehyde. Ethanol + NADP+ <=> Acetaldehyde + NADPH + H+ (R00746, EC 1.1.1.2). Catalysed by alcohol dehydrogenase (NADP+): LN652_17105.
- Ethanol <=> Acetaldehyde. Ethanol + NAD+ <=> Acetaldehyde + NADH + H+ (R00754, EC 1.1.1.1). Catalysed by alcohol dehydrogenase, propanol-preferring: LN652_09565, LN652_13855.
- Dolichyl phosphate D-mannose <=> GDP-mannose + Dolichyl phosphate. GDP-mannose + Dolichyl phosphate <=> GDP + Dolichyl phosphate D-mannose (R01009, EC 2.4.1.83). Catalysed by dolichol-phosphate mannosyltransferase: LN652_02065, LN652_11990.
- D-Ribose <=> D-Ribose 5-phosphate. ATP + D-Ribose <=> ADP + D-Ribose 5-phosphate (R01051, EC 2.7.1.15). Catalysed by ribokinase: LN652_19475.
- D-Xylose <=> D-Xylulose (R01432, EC 5.3.1.5). Catalysed by xylose isomerase: xylA.
- Cob(I)alamin <=> Cobamide coenzyme. ATP + Cob(I)alamin <=> Triphosphate + Cobamide coenzyme (R01492, EC 2.5.1.17). Catalysed by cob(I)alamin adenosyltransferase: LN652_20090.
- Deoxycytidine <=> dCMP. dCMP + H2O <=> Deoxycytidine + Orthophosphate (R01664, EC 3.1.3.5). Catalysed by 5'-nucleotidase: LN652_00665; 5'-nucleotidase: LN652_13820.
- Pyridoxal <=> Pyridoxamine. Pyridoxamine + H2O + Oxygen <=> Pyridoxal + Ammonia + Hydrogen peroxide (R01710, EC 1.4.3.5). Catalysed by pyridoxamine 5'-phosphate oxidase: pdxH.
- Pyridoxal <=> Pyridoxine. Pyridoxine + Oxygen <=> Pyridoxal + Hydrogen peroxide (R01711, EC 1.4.3.5). Catalysed by pyridoxamine 5'-phosphate oxidase: pdxH.
- (R)-S-Lactoylglutathione <=> (R)-Lactate. (R)-S-Lactoylglutathione + H2O <=> Glutathione + (R)-Lactate (R01736, EC 3.1.2.6). Catalysed by hydroxyacylglutathione hydrolase: LN652_04545, LN652_18695.
- O-Acetyl-L-homoserine <=> L-Homocysteine. O-Acetyl-L-homoserine + Thiosulfate + Thioredoxin + H+ <=> L-Homocysteine + Sulfite + Thioredoxin disulfide + Acetate (R02026). Catalysed by cystathionine gamma-synthase: LN652_06030, LN652_08555.
- Imidazole-4-acetaldehyde <=> Imidazole-4-acetate. Imidazole-4-acetaldehyde + NAD+ + H2O <=> Imidazole-4-acetate + NADH + H+ (R04065, EC 1.2.1.3). Catalysed by aldehyde dehydrogenase (NAD+): LN652_15580, LN652_18330.
- D-Mannitol 1-phosphate <=> D-Fructose 6-phosphate. D-Mannitol 1-phosphate + NAD+ <=> D-Fructose 6-phosphate + NADH + H+ (R00758, EC 1.1.1.17). Catalysed by mannitol-1-phosphate 5-dehydrogenase: LN652_10695.
- Nicotinamide-beta-riboside <=> Nicotinamide. Nicotinamide-beta-riboside + Orthophosphate <=> Nicotinamide + alpha-D-Ribose 1-phosphate (R02294, EC 2.4.2.1). Catalysed by purine-nucleoside phosphorylase: LN652_18430; purine-nucleoside phosphorylase: deoD.
- Nicotinamide-beta-riboside <=> Nicotinamide D-ribonucleotide. Nicotinamide D-ribonucleotide + H2O <=> Nicotinamide-beta-riboside + Orthophosphate (R02323, EC 3.1.3.5). Catalysed by 5'-nucleotidase: LN652_00665; 5'-nucleotidase: LN652_13820.
- Nicotinamide D-ribonucleotide <=> NAD+. NAD+ + H2O <=> AMP + Nicotinamide D-ribonucleotide (R00103, EC 3.6.1.22). Catalysed by NAD+ diphosphatase: nudC.
- Nicotinamide D-ribonucleotide <=> NAD+. ATP + Nicotinamide D-ribonucleotide <=> Diphosphate + NAD+ (R00137, EC 2.7.7.18). Catalysed by nicotinate-nucleotide adenylyltransferase: nadD.
- Nicotinamide D-ribonucleotide <=> Nicotinate D-ribonucleotide. Nicotinamide D-ribonucleotide + H2O <=> Nicotinate D-ribonucleotide + Ammonia (R02322, EC 3.5.1.42). Catalysed by nicotinamide-nucleotide amidase: LN652_00675.
- Deoxycytidine <=> Deoxyuridine. Deoxycytidine + H2O <=> Deoxyuridine + Ammonia (R02485, EC 3.5.4.5). Catalysed by cytidine deaminase: LN652_18290.
- Deoxyuridine <=> dUMP. ATP + Deoxyuridine <=> ADP + dUMP (R02099, EC 2.7.1.21). Catalysed by thymidine kinase: LN652_01385.
- Deoxyuridine <=> dUMP. dUMP + H2O <=> Deoxyuridine + Orthophosphate (R02102, EC 3.1.3.5). Catalysed by 5'-nucleotidase: LN652_00665; 5'-nucleotidase: LN652_13820.
- Deoxyuridine <=> Uracil. Deoxyuridine + Orthophosphate <=> Uracil + 2-Deoxy-D-ribose 1-phosphate (R02484, EC 2.4.2.4, 2.4.2.1). Catalysed by thymidine phosphorylase: LN652_18295; purine-nucleoside phosphorylase: LN652_18430; purine-nucleoside phosphorylase: deoD.
- (R)-S-Lactoylglutathione <=> Methylglyoxal. (R)-S-Lactoylglutathione <=> Glutathione + Methylglyoxal (R02530, EC 4.4.1.5). Catalysed by lactoylglutathione lyase: LN652_00080.
- Mannitol <=> D-Mannitol 1-phosphate. Protein N(pi)-phospho-L-histidine + Mannitol <=> Protein histidine + D-Mannitol 1-phosphate (R02704, EC 2.7.1.197). Catalysed by mannitol PTS system EIIA component: LN652_05480; mannitol PTS system EIICBA or EIICB component: LN652_05485.
- beta-D-Fructose 6-phosphate <=> alpha-D-Glucose 6-phosphate. alpha-D-Glucose 6-phosphate <=> beta-D-Fructose 6-phosphate (R02740, EC 5.3.1.9). Catalysed by glucose-6-phosphate isomerase: pgi.
- 2-Deoxy-D-ribose 5-phosphate <=> D-Glyceraldehyde 3-phosphate. 2-Deoxy-D-ribose 5-phosphate <=> D-Glyceraldehyde 3-phosphate + Acetaldehyde (R01066, EC 4.1.2.4). Catalysed by deoxyribose-phosphate aldolase: deoC (LN652_18335).
- 2-Deoxy-D-ribose 5-phosphate <=> Deoxyribose. 2-Deoxy-D-ribose 5-phosphate + ADP <=> Deoxyribose + ATP (R02750, EC 2.7.1.15). Catalysed by ribokinase: LN652_19475.
- 3-Oxoacyl-[acyl-carrier protein] <=> (3R)-3-Hydroxyacyl-[acyl-carrier protein]. (3R)-3-Hydroxyacyl-[acyl-carrier protein] + NADP+ <=> 3-Oxoacyl-[acyl-carrier protein] + NADPH + H+ (R02767, EC 1.1.1.100). Catalysed by 3-oxoacyl-[acyl-carrier protein] reductase: LN652_01625, fabG, LN652_03815, LN652_15075, LN652_20265.
- UDP-N-acetylmuramoyl-L-alanine <=> UDP-N-acetylmuramoyl-L-alanyl-D-glutamate. ATP + UDP-N-acetylmuramoyl-L-alanine + D-Glutamate <=> ADP + Orthophosphate + UDP-N-acetylmuramoyl-L-alanyl-D-glutamate (R02783, EC 6.3.2.9). Catalysed by UDP-N-acetylmuramoylalanine--D-glutamate ligase: murD (LN652_04865).
- UDP-N-acetylmuramoyl-L-alanyl-gamma-D-glutamyl-L-lysine <=> UDPMurNAc(oyl-L-Ala-D-gamma-Glu-L-Lys-D-Ala-D-Ala). ATP + UDP-N-acetylmuramoyl-L-alanyl-gamma-D-glutamyl-L-lysine + D-Alanyl-D-alanine <=> ADP + Orthophosphate + UDPMurNAc(oyl-L-Ala-D-gamma-Glu-L-Lys-D-Ala-D-Ala) (R04573, EC 6.3.2.10). Catalysed by UDP-N-acetylmuramoyl-tripeptide--D-alanyl-D-alanine ligase: LN652_04875.
- UDPMurNAc(oyl-L-Ala-D-gamma-Glu-L-Lys-D-Ala-D-Ala) <=> MurAc(oyl-L-Ala-D-gamma-Glu-L-Lys-D-Ala-D-Ala)-diphospho-undecaprenol. UDPMurNAc(oyl-L-Ala-D-gamma-Glu-L-Lys-D-Ala-D-Ala) + di-trans,poly-cis-Undecaprenyl phosphate <=> UMP + MurAc(oyl-L-Ala-D-gamma-Glu-L-Lys-D-Ala-D-Ala)-diphospho-undecaprenol (R05629, EC 2.7.8.13). Catalysed by phospho-N-acetylmuramoyl-pentapeptide-transferase: mraY.
- MurAc(oyl-L-Ala-D-gamma-Glu-L-Lys-D-Ala-D-Ala)-diphospho-undecaprenol <=> Undecaprenyl-diphospho-N-acetylmuramoyl-(N-acetylglucosamine)-L-alanyl-gamma-D-glutamyl-L-lysyl-D-alanyl-D-alanine. MurAc(oyl-L-Ala-D-gamma-Glu-L-Lys-D-Ala-D-Ala)-diphospho-undecaprenol + UDP-N-acetyl-alpha-D-glucosamine <=> Undecaprenyl-diphospho-N-acetylmuramoyl-(N-acetylglucosamine)-L-alanyl-gamma-D-glutamyl-L-lysyl-D-alanyl-D-alanine + UDP (R05662, EC 2.4.1.227). Catalysed by UDP-N-acetylglucosamine--N-acetylmuramyl-(pentapeptide) pyrophosphoryl-undecaprenol N-acetylglucosamine transferase: murG.
- XTP <=> Xanthosine 5'-phosphate. XTP + H2O <=> Xanthosine 5'-phosphate + Diphosphate (R02720, EC 3.6.1.66). Catalysed by XTP/dITP diphosphohydrolase: LN652_07260.
- Pantetheine <=> Pantetheine 4'-phosphate. ATP + Pantetheine <=> ADP + Pantetheine 4'-phosphate (R02971, EC 2.7.1.33). Catalysed by type I pantothenate kinase: coaA; type III pantothenate kinase: LN652_15820.
- 3-Mercaptolactate <=> Mercaptopyruvate. 3-Mercaptolactate + NAD+ <=> Mercaptopyruvate + NADH + H+ (R03104, EC 1.1.1.27). Catalysed by L-lactate dehydrogenase: LN652_17845.
- UDP-N-acetylmuramoyl-L-alanine <=> UDP-N-acetylmuramate. ATP + UDP-N-acetylmuramate + L-Alanine <=> ADP + Orthophosphate + UDP-N-acetylmuramoyl-L-alanine (R03193, EC 6.3.2.8). Catalysed by UDP-N-acetylmuramate--alanine ligase: murC (LN652_04850).
- O-Acetyl-L-homoserine <=> L-Cystathionine. O-Acetyl-L-homoserine + L-Cysteine <=> L-Cystathionine + Acetate (R03217, EC 2.5.1.48). Catalysed by cystathionine gamma-synthase: LN652_06030, LN652_08555.
- 4-Trimethylammoniobutanal <=> 4-Trimethylammoniobutanoate. 4-Trimethylammoniobutanal + NAD+ + H2O <=> 4-Trimethylammoniobutanoate + NADH + H+ (R03283, EC 1.2.1.3). Catalysed by aldehyde dehydrogenase (NAD+): LN652_15580, LN652_18330.
- 2-Carboxy-2,5-dihydro-5-oxofuran-2-acetate <=> 2-Oxo-2,3-dihydrofuran-5-acetate. 2-Carboxy-2,5-dihydro-5-oxofuran-2-acetate <=> 2-Oxo-2,3-dihydrofuran-5-acetate + CO2 (R03470, EC 4.1.1.44). Catalysed by 4-carboxymuconolactone decarboxylase: LN652_15535.
- 2',3'-Cyclic AMP <=> 3'-AMP. 2',3'-Cyclic AMP + H2O <=> 3'-AMP (R03537, EC 3.1.4.16). Catalysed by 2',3'-cyclic-nucleotide 2'-phosphodiesterase / 3'-nucleotidase: LN652_21455.
- 3'-AMP <=> Adenosine. 3'-AMP + H2O <=> Adenosine + Orthophosphate (R01562, EC 3.1.3.6). Catalysed by 2',3'-cyclic-nucleotide 2'-phosphodiesterase / 3'-nucleotidase: LN652_21455.
- 2',3'-Cyclic UMP <=> 3'-UMP. 2',3'-Cyclic UMP + H2O <=> 3'-UMP (R03538, EC 3.1.4.16). Catalysed by 2',3'-cyclic-nucleotide 2'-phosphodiesterase / 3'-nucleotidase: LN652_21455.
- 3'-UMP <=> Uridine. 3'-UMP + H2O <=> Uridine + Orthophosphate (R01877, EC 3.1.3.6). Catalysed by 2',3'-cyclic-nucleotide 2'-phosphodiesterase / 3'-nucleotidase: LN652_21455.
- Carbamate <=> Carbamoyl phosphate. ATP + Carbamate <=> ADP + Carbamoyl phosphate (R01395, EC 2.7.2.2, 6.3.5.5). Catalysed by carbamate kinase: LN652_19330; carbamoyl-phosphate synthase large subunit: carB; carbamoyl-phosphate synthase small subunit: carA.
- D-Allose 6-phosphate <=> D-Allulose 6-phosphate (R09030, EC 5.3.1.6). Catalysed by ribose 5-phosphate isomerase B: LN652_06995.
- L-Selenocysteine <=> L-Alanine + Hydrogen selenide. L-Selenocysteine + Reduced acceptor <=> Hydrogen selenide + L-Alanine + Acceptor (R03599, EC 4.4.1.16). Catalysed by cysteine desulfurase / selenocysteine lyase: LN652_03920.
- Glutaminyl-tRNA <=> L-Glutamyl-tRNA(Gln). Glutaminyl-tRNA + L-Glutamate + Orthophosphate + ADP <=> L-Glutamyl-tRNA(Gln) + L-Glutamine + ATP + H2O (R03905, EC 6.3.5.7). Catalysed by aspartyl-tRNA(Asn)/glutamyl-tRNA(Gln) amidotransferase subunit A: gatA (LN652_06570); aspartyl-tRNA(Asn)/glutamyl-tRNA(Gln) amidotransferase subunit B: gatB (LN652_06565); aspartyl-tRNA(Asn)/glutamyl-tRNA(Gln) amidotransferase subunit C: gatC (LN652_06575).
- 2',3'-Cyclic CMP <=> 3'-CMP. 2',3'-Cyclic CMP + H2O <=> 3'-CMP (R03929, EC 3.1.4.16). Catalysed by 2',3'-cyclic-nucleotide 2'-phosphodiesterase / 3'-nucleotidase: LN652_21455.
- 3'-CMP <=> Cytidine. 3'-CMP + H2O <=> Cytidine + Orthophosphate (R02370, EC 3.1.3.6). Catalysed by 2',3'-cyclic-nucleotide 2'-phosphodiesterase / 3'-nucleotidase: LN652_21455.
- 3-Hydroxyisovaleryl-CoA <=> 3-Methylcrotonyl-CoA. 3-Hydroxyisovaleryl-CoA <=> 3-Methylcrotonyl-CoA + H2O (R04137, EC 4.2.1.17). Catalysed by enoyl-CoA hydratase: LN652_19410, LN652_20340; 3-hydroxyacyl-CoA dehydrogenase / enoyl-CoA hydratase / 3-hydroxybutyryl-CoA epimerase: LN652_12155.
- alpha-D-Galactosyl-(1->4)-beta-D-galactosyl-(1->4)-beta-D-glucosyl-(1<->1)-ceramide <=> Lactosylceramide. alpha-D-Galactosyl-(1->4)-beta-D-galactosyl-(1->4)-beta-D-glucosyl-(1<->1)-ceramide + H2O <=> D-Galactose + Lactosylceramide (R03618, EC 3.2.1.22). Catalysed by alpha-galactosidase: LN652_08505.
- (2S,3S)-3-Hydroxy-2-methylbutanoyl-CoA <=> 2-Methylacetoacetyl-CoA. (2S,3S)-3-Hydroxy-2-methylbutanoyl-CoA + NAD+ <=> 2-Methylacetoacetyl-CoA + NADH + H+ (R04203, EC 1.1.1.35). Catalysed by 3-hydroxyacyl-CoA dehydrogenase / enoyl-CoA hydratase / 3-hydroxybutyryl-CoA epimerase: LN652_12155.
- (2S,3S)-3-Hydroxy-2-methylbutanoyl-CoA <=> 2-Methylbut-2-enoyl-CoA. (2S,3S)-3-Hydroxy-2-methylbutanoyl-CoA <=> 2-Methylbut-2-enoyl-CoA + H2O (R04204, EC 4.2.1.17). Catalysed by enoyl-CoA hydratase: LN652_19410, LN652_20340; 3-hydroxyacyl-CoA dehydrogenase / enoyl-CoA hydratase / 3-hydroxybutyryl-CoA epimerase: LN652_12155.
- 2-Methylbut-2-enoyl-CoA <=> (S)-2-Methylbutanoyl-CoA. (S)-2-Methylbutanoyl-CoA + Acceptor <=> 2-Methylbut-2-enoyl-CoA + Reduced acceptor (R03172, EC 1.3.8.5, 1.3.8.7). Catalysed by acyl-CoA dehydrogenase: LN652_03625, LN652_12110, LN652_19695; short-chain 2-methylacyl-CoA dehydrogenase: LN652_18550.
- Phenylpropanoate <=> cis-3-(Carboxy-ethyl)-3,5-cyclo-hexadiene-1,2-diol. Phenylpropanoate + Oxygen + NADH + H+ <=> cis-3-(Carboxy-ethyl)-3,5-cyclo-hexadiene-1,2-diol + NAD+ (R06782, EC 1.14.12.19). Catalysed by 3-phenylpropionate/trans-cinnamate dioxygenase ferredoxin component: LN652_03930.
- 5-Hydroxyindoleacetaldehyde <=> 5-Hydroxyindoleacetate. 5-Hydroxyindoleacetaldehyde + NAD+ + H2O <=> 5-Hydroxyindoleacetate + H+ + NADH (R04903, EC 1.2.1.3). Catalysed by aldehyde dehydrogenase (NAD+): LN652_15580, LN652_18330.
- 5-Hydroxykynurenamine <=> 5-Hydroxykynurenine. 5-Hydroxykynurenamine + CO2 <=> 5-Hydroxykynurenine (R04909, EC 4.1.1.28). Catalysed by aromatic-L-amino-acid/L-tryptophan decarboxylase: LN652_03615.
- L-Selenocysteine <=> L-Selenocystathionine. O-Phosphorylhomoserine + L-Selenocysteine <=> L-Selenocystathionine + Orthophosphate (R04944, EC 2.5.1.48). Catalysed by cystathionine gamma-synthase: LN652_06030, LN652_08555.
- L-Selenocystathionine <=> Selenohomocysteine. L-Selenocystathionine + H2O <=> Selenohomocysteine + Ammonia + Pyruvate (R04941, EC 4.4.1.13). Catalysed by cysteine-S-conjugate beta-lyase: LN652_04640.
- Selenohomocysteine <=> L-Selenomethionine. Selenohomocysteine + 5-Methyltetrahydropteroyltri-L-glutamate <=> L-Selenomethionine + Tetrahydropteroyltri-L-glutamate (R09365, EC 2.1.1.13). Catalysed by 5-methyltetrahydrofolate--homocysteine methyltransferase: metH, LN652_16515.
- L-Selenomethionine <=> Selenomethionyl-tRNA(Met). ATP + L-Selenomethionine + tRNA(Met) <=> AMP + Diphosphate + Selenomethionyl-tRNA(Met) (R04773, EC 6.1.1.10). Catalysed by methionyl-tRNA synthetase: metG (LN652_07015).
- L-Selenocysteine <=> L-Selenocystathionine. O-Succinyl-L-homoserine + L-Selenocysteine <=> L-Selenocystathionine + Succinate (R04946, EC 2.5.1.48). Catalysed by cystathionine gamma-synthase: LN652_06030, LN652_08555.
- 2',3'-Cyclic GMP <=> Guanosine 3'-phosphate. 2',3'-Cyclic GMP + H2O <=> Guanosine 3'-phosphate (R05135, EC 3.1.4.16). Catalysed by 2',3'-cyclic-nucleotide 2'-phosphodiesterase / 3'-nucleotidase: LN652_21455.
- Guanosine 3'-phosphate <=> Guanosine. Guanosine 3'-phosphate + H2O <=> Guanosine + Orthophosphate (R02148, EC 3.1.3.6). Catalysed by 2',3'-cyclic-nucleotide 2'-phosphodiesterase / 3'-nucleotidase: LN652_21455.
- trans-3-Chloroacrylic acid <=> trans-3-Chloroallyl aldehyde. trans-3-Chloroallyl aldehyde + H2O <=> trans-3-Chloroacrylic acid + 2 H+ (R05237, EC 1.2.1.3). Catalysed by aldehyde dehydrogenase (NAD+): LN652_15580, LN652_18330.
- trans-3-Chloroallyl aldehyde <=> trans-3-Chloro-2-propene-1-ol. trans-3-Chloro-2-propene-1-ol + NAD+ <=> trans-3-Chloroallyl aldehyde + NADH + H+ (R05233, EC 1.1.1.1). Catalysed by alcohol dehydrogenase, propanol-preferring: LN652_09565, LN652_13855.
- trans-3-Chloro-2-propene-1-ol <=> trans-1,3-Dichloropropene. trans-1,3-Dichloropropene + H2O <=> trans-3-Chloro-2-propene-1-ol + Hydrochloric acid (R05367, EC 3.8.1.5). Catalysed by haloalkane dehalogenase: LN652_12565.
- cis-3-Chloroacrylic acid <=> cis-3-Chloroallyl aldehyde. cis-3-Chloroallyl aldehyde + H2O <=> cis-3-Chloroacrylic acid + 2 H+ (R05238, EC 1.2.1.3). Catalysed by aldehyde dehydrogenase (NAD+): LN652_15580, LN652_18330.
- cis-3-Chloroallyl aldehyde <=> cis-3-Chloro-2-propene-1-ol. cis-3-Chloro-2-propene-1-ol + NAD+ <=> cis-3-Chloroallyl aldehyde + NADH + H+ (R05234, EC 1.1.1.1). Catalysed by alcohol dehydrogenase, propanol-preferring: LN652_09565, LN652_13855.
- cis-3-Chloro-2-propene-1-ol <=> cis-1,3-Dichloropropene. cis-1,3-Dichloropropene + H2O <=> cis-3-Chloro-2-propene-1-ol + Hydrochloric acid (R05368, EC 3.8.1.5). Catalysed by haloalkane dehalogenase: LN652_12565.
- Chloroacetic acid <=> Chloroacetaldehyde. Chloroacetaldehyde + NAD+ + H2O <=> Chloroacetic acid + NADH + H+ (R05286, EC 1.2.1.3). Catalysed by aldehyde dehydrogenase (NAD+): LN652_15580, LN652_18330.
- 2-Chloroethanol <=> 1,2-Dichloroethane. 1,2-Dichloroethane + H2O <=> 2-Chloroethanol + Hydrochloric acid (R05284, EC 3.8.1.5). Catalysed by haloalkane dehalogenase: LN652_12565.
- Sorbitol 6-phosphate <=> Sorbose 1-phosphate. Sorbitol 6-phosphate + NADP+ <=> Sorbose 1-phosphate + NADPH + H+ (R03234, EC 1.1.1.-). Catalysed by L-sorbose 1-phosphate reductase: LN652_05490.
- L-Allothreonine <=> Glycine. L-Allothreonine <=> Glycine + Acetaldehyde (R06171, EC 4.1.2.48). Catalysed by threonine aldolase: LN652_05020.
- Linamarin <=> Acetone cyanohydrin. Linamarin + H2O <=> Acetone cyanohydrin + beta-D-Glucose (R10040, EC 3.2.1.21). Catalysed by beta-glucosidase: LN652_05855; beta-glucosidase: LN652_12220, LN652_12335.
- Propan-2-ol <=> Acetone. Propan-2-ol + NAD+ <=> Acetone + NADH + H+ (R10703, EC 1.1.1.-). Catalysed by NAD+-dependent secondary alcohol dehydrogenase Adh1: LN652_21535.
- (S)-2-Aminobutanoate <=> 2-Oxobutanoate. (S)-2-Aminobutanoate + 2-Oxoglutarate <=> 2-Oxobutanoate + L-Glutamate (R10991, EC 2.6.1.42). Catalysed by branched-chain amino acid aminotransferase: LN652_01010, LN652_06345.
- Triacylated phosphatidyl-myo-inositol tetramannoside <=> Triacylated phosphatidyl-myo-inositol pentamannoside. beta-D-Mannosylphosphodecaprenol + Triacylated phosphatidyl-myo-inositol tetramannoside <=> Decaprenol phosphate + Triacylated phosphatidyl-myo-inositol pentamannoside (R11997, EC 2.4.1.-). Catalysed by alpha-1,2-mannosyltransferase: LN652_05225.
- Daidzin <=> Daidzein. Daidzin + H2O <=> Daidzein + beta-D-Glucose (R13051, EC 3.2.1.21). Catalysed by beta-glucosidase: LN652_05855; beta-glucosidase: LN652_12220, LN652_12335.
- Acyl-[acyl-carrier protein] + Malonyl-[acyl-carrier protein] <=> 3-Oxoacyl-[acyl-carrier protein] + CO2 + Acyl-carrier protein (R02768, EC 2.3.1.179). Catalysed by 3-oxoacyl-[acyl-carrier-protein] synthase II: fabF.
- 1,3,4,6-Tetrachloro-1,4-cyclohexadiene + H2O <=> 2,4,5-Trichloro-2,5-cyclohexadiene-1-ol + Hydrochloric acid (R05369, EC 3.8.1.5). Catalysed by haloalkane dehalogenase: LN652_12565.
- 2,4,5-Trichloro-2,5-cyclohexadiene-1-ol + H2O <=> 2,5-Dichloro-2,5-cyclohexadiene-1,4-diol + Hydrochloric acid (R05370, EC 3.8.1.5). Catalysed by haloalkane dehalogenase: LN652_12565.

Other genes on the map:
- atpB (LN652_20035): F0F1 ATP synthase subunit A [K02108]
- LN652_20045: F0F1 ATP synthase subunit B [K02109]
- atpE (LN652_20040): ATP synthase F0 subunit C [K02110]
- atpA (LN652_20055): F0F1 ATP synthase subunit alpha [K02111; EC 7.1.2.2, 7.2.2.1]
- atpD (LN652_20065): F0F1 ATP synthase subunit beta [K02112; EC 7.1.2.2, 7.2.2.1]
- LN652_20050: F0F1 ATP synthase subunit delta [K02113]
- LN652_20070: F0F1 ATP synthase subunit epsilon [K02114]
- LN652_20060: F0F1 ATP synthase subunit gamma [K02115]
- ctaD (LN652_05320): cytochrome c oxidase subunit I [K02274; EC 7.1.1.9]
- coxB (LN652_05325): cytochrome c oxidase subunit II [K02275; EC 7.1.1.9]
- LN652_05285: heme-copper oxidase subunit III [K02276; EC 7.1.1.9]
- LN652_04885: penicillin-binding protein 2 [K03587; EC 3.4.16.4]
- LN652_10785: NAD(P)/FAD-dependent oxidoreductase [K03885; EC 1.6.5.9]
- LN652_05290: c-type cytochrome [K03889; EC 7.1.1.8]
- LN652_05295: Rieske 2Fe-2S domain-containing protein [K03890; EC 7.1.1.8]
- LN652_05300: ubiquinol-cytochrome c reductase cytochrome b subunit [K03891; EC 7.1.1.8]
- mrdA (LN652_06860): penicillin-binding protein 2 [K05515; EC 3.4.16.4]
- dacB (LN652_15675): D-alanyl-D-alanine carboxypeptidase/D-alanyl-D-alanine-endopeptidase [K07259; EC 3.4.16.4, 3.4.21.-]
- LN652_12270: ketoacyl-ACP synthase III [K11608; EC 2.3.1.301]
- LN652_16315: AGE family epimerase/isomerase [K18479; EC 5.3.1.31]
- LN652_11760: acyl-CoA desaturase [K22769; EC 1.14.19.-]
- LN652_11765: ferredoxin reductase [K22770]
- LN652_19925: iron-sulfur cluster-binding domain-containing protein [K22770]
- LN652_05315: cytochrome c oxidase subunit 4 [K27109; EC 7.1.1.9]
- LN652_05130: TIGR00300 family protein [K28013; EC 4.3.1.12]

Modules complete in this genome:
- Valine/isoleucine biosynthesis, pyruvate => valine / 2-oxobutanoate => isoleucine (M00019)
- Serine biosynthesis, glycerate-3P => serine (M00020)
- Tetrahydrofolate biosynthesis, GTP => THF (M00126)
- C10-C20 isoprenoid biosynthesis, bacteria (M00364)
- C10-C20 isoprenoid biosynthesis, archaea (M00365)
- Histidine biosynthesis, PRPP => histidine (M00026)
- Ornithine biosynthesis, glutamate => ornithine (M00028)
- De novo purine biosynthesis, PRPP + glutamine => IMP (M00048)
- Adenine ribonucleotide biosynthesis, IMP => ADP,ATP (M00049)
- Guanine ribonucleotide biosynthesis, IMP => GDP,GTP (M00050)
- Pyrimidine ribonucleotide biosynthesis, UMP => UDP/UTP,CDP/CTP (M00052)
- Deoxyribonucleotide biosynthesis, ADP/GDP/CDP/UDP => dATP/dGTP/dCTP/dUTP (M00053)
- beta-Oxidation, acyl-CoA synthesis (M00086)
- C1-unit interconversion, prokaryotes (M00140)
- NADH:quinone oxidoreductase, prokaryotes (M00144)
- Citrate cycle, first carbon oxidation, oxaloacetate => 2-oxoglutarate (M00010)
- Citrate cycle, second carbon oxidation, 2-oxoglutarate => oxaloacetate (M00011)
- Glycolysis, core module involving three-carbon compounds (M00002)
- Gluconeogenesis, oxaloacetate => fructose-6P (M00003)
- Pentose phosphate pathway (Pentose phosphate cycle) (M00004)
- PRPP biosynthesis, ribose-5P => PRPP (M00005)
- Pentose phosphate pathway, oxidative phase, glucose-6P => ribulose-5P (M00006)
- NAD biosynthesis, aspartate => quinolinate => NAD (M00115)
- Pantothenate biosynthesis, valine/L-aspartate => pantothenate (M00119)
- Pentose phosphate pathway, non-oxidative phase, fructose-6P => ribose-5P (M00007)
- Entner-Doudoroff pathway, glucose-6P => glyceraldehyde-3P + pyruvate (M00008)
- Citrate cycle (TCA cycle, Krebs cycle) (M00009)
- Proline biosynthesis, glutamate => proline (M00015)
- Lysine biosynthesis, succinyl-DAP pathway, aspartate => lysine (M00016)
- Threonine biosynthesis, aspartate => homoserine => threonine (M00018)
- Coenzyme A biosynthesis, pantothenate => CoA (M00120)
- C5 isoprenoid biosynthesis, non-mevalonate pathway (M00096)
- Propanoyl-CoA metabolism, propanoyl-CoA => succinyl-CoA (M00741)
- Cytochrome bc1 complex respiratory unit (M00151)
- Cytochrome c oxidase, prokaryotes (M00155)
- UDP-Glc biosynthesis, Glc => UDP-Glc (M00549)
- Betaine biosynthesis, choline => betaine (M00555)
- Glycine cleavage system (M00621)
- Isoleucine biosynthesis, threonine => 2-oxobutanoate => isoleucine (M00570)
- F-type ATPase, prokaryotes and chloroplasts (M00157)
- Leucine biosynthesis, 2-oxoisovalerate => 2-oxoisocaproate (M00432)
- Fatty acid biosynthesis, initiation (M00082)
- Pyruvate oxidation, pyruvate => acetyl-CoA (M00307)
- beta-Oxidation (M00087)
- Arginine biosynthesis, ornithine => arginine (M00844)
- Siroheme biosynthesis, glutamyl-tRNA => siroheme (M00846)
- dTDP-L-Rha biosynthesis, Glc-1P => dTDP-L-Rha (M00793)
- Lipoic acid biosynthesis, plants and bacteria, octanoyl-ACP => dihydrolipoyl-E2/H (M00881)
- Pyrimidine deoxyribonucleotide biosynthesis, UDP => dTTP (M00938)
- Proline degradation, proline => glutamate (M00970)
- Proline metabolism (M00972)
- Heme biosynthesis, bacteria, glutamyl-tRNA => coproporphyrin III => heme (M00926)
- UDP-GlcNAc biosynthesis, prokaryotes, Fru-6P => UDP-GlcNAc (M00909)
- Adenine ribonucleotide degradation, AMP => Urate (M00958)
- Pyridoxal phosphate biosynthesis, R5P + glyceraldehyde-3P + glutamine => pyridoxal-P (M00916)
- UDP-MurNAc biosynthesis, Fru-6P => UDP-MurNAc (M00995)
- Deferoxamine biosynthesis, lysine => deferoxamine E/B (M01053)
- UDP-Galf biosynthesis, UDP-Glc => UDP-Galf (M01004)

Related pathways:
- Glycolysis / Gluconeogenesis; Citrate cycle (TCA cycle); Pentose phosphate pathway; Pentose and glucuronate interconversions; Fructose and mannose metabolism; Galactose metabolism; Ascorbate and aldarate metabolism; Fatty acid biosynthesis; Fatty acid degradation; Mycolic acid biosynthesis; Ubiquinone and other terpenoid-quinone biosynthesis; Oxidative phosphorylation; Arginine biosynthesis; Purine metabolism; Pyrimidine metabolism; Alanine, aspartate and glutamate metabolism; Glycine, serine and threonine metabolism; Monobactam biosynthesis; Cysteine and methionine metabolism; Valine, leucine and isoleucine degradation; Valine, leucine and isoleucine biosynthesis; Lysine biosynthesis; Lysine degradation; Penicillin and cephalosporin biosynthesis; Arginine and proline metabolism; Carbapenem biosynthesis; Histidine metabolism; Tyrosine metabolism; Phenylalanine metabolism; Chlorocyclohexane and chlorobenzene degradation; Benzoate degradation; Fluorobenzoate degradation; Tryptophan metabolism; Phenylalanine, tyrosine and tryptophan biosynthesis; Phenazine biosynthesis; beta-Alanine metabolism; Taurine and hypotaurine metabolism; Selenocompound metabolism; Cyanoamino acid metabolism; D-Amino acid metabolism; Glutathione metabolism; Starch and sucrose metabolism; Other types of O-glycan biosynthesis; Mannose type O-glycan biosynthesis; Amino sugar and nucleotide sugar metabolism; Streptomycin biosynthesis; Polyketide sugar unit biosynthesis; Acarbose and validamycin biosynthesis; Lipopolysaccharide biosynthesis; O-Antigen nucleotide sugar biosynthesis; O-Antigen repeat unit biosynthesis; Exopolysaccharide biosynthesis; Peptidoglycan biosynthesis; Teichoic acid biosynthesis; Glycerolipid metabolism; Inositol phosphate metabolism; Glycerophospholipid metabolism; Arabinogalactan biosynthesis - Mycobacterium; alpha-Linolenic acid metabolism; Sphingolipid metabolism; Pyruvate metabolism; Toluene degradation; Chloroalkane and chloroalkene degradation; Naphthalene degradation; Aminobenzoate degradation; Glyoxylate and dicarboxylate metabolism; Nitrotoluene degradation; Propanoate metabolism; Styrene degradation; Butanoate metabolism; C5-Branched dibasic acid metabolism; One carbon pool by folate; Methane metabolism; Carbon fixation by Calvin cycle; Other carbon fixation pathways; Thiamine metabolism; Riboflavin metabolism; Vitamin B6 metabolism; Nicotinate and nicotinamide metabolism; Pantothenate and CoA biosynthesis; Biotin metabolism; Lipoic acid metabolism; Folate biosynthesis; Porphyrin metabolism; Terpenoid backbone biosynthesis; Pinene, camphor and geraniol degradation; Nitrogen metabolism; Sulfur metabolism; Caprolactam degradation; Degradation of flavonoids; Biosynthesis of various plant secondary metabolites; Biosynthesis of unsaturated fatty acids
